A KEGG organism pathway
Organism: Corynebacterium faecale (Prokaryotes > Bacteria > Actinomycetota > Corynebacterium) (part 2 of 2)
Genes are placed on KEGG's reference pathway by orthology. The organism may not use every step.

Further reactions:
- Pyruvate <=> Phosphoenolpyruvate. ATP + Pyruvate + H2O <=> AMP + Phosphoenolpyruvate + Orthophosphate (R00199, EC 2.7.9.2). Catalysed by pyruvate, water dikinase: cmdD (CFAEC_02325), ppsA1 (CFAEC_02330).
- Pyruvate <=> Phosphoenolpyruvate. ATP + Pyruvate <=> ADP + Phosphoenolpyruvate (R00200, EC 2.7.1.40). Catalysed by pyruvate kinase: pyk1 (CFAEC_09030), pyk2 (CFAEC_12825).
- Pyruvate <=> Acetyl-CoA. Pyruvate + CoA + NAD+ <=> Acetyl-CoA + CO2 + NADH + H+ (R00209, EC 1.2.1.104). Catalysed by pyruvate dehydrogenase E1 component: aceE (CFAEC_09795); dihydrolipoyl dehydrogenase: lpd; pyruvate dehydrogenase E2 component (dihydrolipoyllysine-residue acetyltransferase): aceF (CFAEC_09560).
- Oxaloacetate <=> Phosphoenolpyruvate. GTP + Oxaloacetate <=> GDP + Phosphoenolpyruvate + CO2 (R00431, EC 4.1.1.32). Catalysed by phosphoenolpyruvate carboxykinase (GTP): pckG (CFAEC_12545).
- Oxaloacetate <=> Phosphoenolpyruvate. ITP + Oxaloacetate <=> IDP + Phosphoenolpyruvate + CO2 (R00726, EC 4.1.1.32). Catalysed by phosphoenolpyruvate carboxykinase (GTP): pckG.
- L-Tyrosine <=> 3,4-Dihydroxy-L-phenylalanine. L-Tyrosine + Oxygen <=> 3,4-Dihydroxy-L-phenylalanine + H2O (R00731, EC 1.14.18.1). Catalysed by tyrosinase: melC2 (CFAEC_07835).
- L-Tyrosine <=> 3-(4-Hydroxyphenyl)pyruvate. L-Tyrosine + 2-Oxoglutarate <=> 3-(4-Hydroxyphenyl)pyruvate + L-Glutamate (R00734, EC 2.6.1.9). Catalysed by histidinol-phosphate aminotransferase: pat, hisC, cobD.
- Tyramine <=> Dopamine. Tyramine + Oxygen + NADH + H+ <=> Dopamine + NAD+ + H2O (R02383, EC 1.14.18.1). Catalysed by tyrosinase: melC2.
- all-trans-Neurosporene <=> beta-Zeacarotene (R04801, EC 5.5.1.19). Catalysed by lycopene beta-cyclase: crtL.
- Isopentenyl diphosphate + Geranyl diphosphate <=> 2-cis,6-trans-Farnesyl diphosphate. Geranyl diphosphate + Isopentenyl diphosphate <=> 2-cis,6-trans-Farnesyl diphosphate + Diphosphate (R08528, EC 2.5.1.68). Catalysed by short-chain Z-isoprenyl diphosphate synthase: uppS1 (CFAEC_04390).
- Dimethylallyl diphosphate <=> tRNA containing 6-isopentenyladenosine. Dimethylallyl diphosphate + tRNA adenine <=> Diphosphate + tRNA containing 6-isopentenyladenosine (R01122, EC 2.5.1.75). Catalysed by tRNA dimethylallyltransferase: miaA (CFAEC_08270).
- Dimethylallyl diphosphate <=> 1-Hydroxy-2-methyl-2-butenyl 4-diphosphate. Dimethylallyl diphosphate + 2 Oxidized ferredoxin + H2O <=> 1-Hydroxy-2-methyl-2-butenyl 4-diphosphate + 2 Reduced ferredoxin + 2 H+ (R08210, EC 1.17.7.4). Catalysed by 4-hydroxy-3-methylbut-2-en-1-yl diphosphate reductase: ispH.
- 2,3-Dihydroxybenzoate <=> Enterochelin. 6 ATP + 3 2,3-Dihydroxybenzoate + 3 L-Serine <=> Enterochelin + 6 AMP + 6 Diphosphate (R07644, EC 6.3.2.14). Catalysed by enterobactin synthetase component D / holo-[acyl-carrier protein] synthase: npt (CFAEC_08495).
- L-Valine <=> 3-Methyl-2-oxobutanoic acid. L-Valine + Pyruvate <=> 3-Methyl-2-oxobutanoic acid + L-Alanine (R01215, EC 2.6.1.66). Catalysed by alanine-synthesizing transaminase: alaA (CFAEC_12365).
- 2-Oxoglutarate <=> Succinyl-CoA. 2-Oxoglutarate + CoA + NAD+ <=> Succinyl-CoA + CO2 + NADH + H+ (R08549, EC 1.2.1.105). Catalysed by dihydrolipoyl dehydrogenase: lpd; multifunctional 2-oxoglutarate metabolism enzyme: odhA (CFAEC_05415).
- L-Glutamate <=> 2-Oxoglutarate. 2 L-Glutamate + NADP+ <=> L-Glutamine + 2-Oxoglutarate + NADPH + H+ (R00114, EC 1.4.1.13). Catalysed by glutamate synthase (NADPH) large chain: gltB1 (CFAEC_00715); glutamate synthase (NADPH) small chain: gltB2 (CFAEC_00720).
- L-Glutamate <=> L-Glutamyl 5-phosphate. ATP + L-Glutamate <=> ADP + L-Glutamyl 5-phosphate (R00239, EC 2.7.2.11). Catalysed by glutamate 5-kinase: proB (CFAEC_10395).
- L-Glutamate <=> N-Acetyl-L-glutamate. Acetyl-CoA + L-Glutamate <=> CoA + N-Acetyl-L-glutamate (R00259, EC 2.3.1.1). Catalysed by glutamate N-acetyltransferase / amino-acid N-acetyltransferase: argJ (CFAEC_06670); N-acetylglutamate synthase: CFAEC_11920.
- N-Acetyl-L-glutamate <=> N-Acetyl-L-glutamate 5-phosphate. ATP + N-Acetyl-L-glutamate <=> ADP + N-Acetyl-L-glutamate 5-phosphate (R02649, EC 2.7.2.8). Catalysed by acetylglutamate kinase: argB (CFAEC_06675).
- Uroporphyrinogen I <=> Coproporphyrinogen I. Uroporphyrinogen I <=> Coproporphyrinogen I + 4 CO2 (R04972, EC 4.1.1.37). Catalysed by uroporphyrinogen decarboxylase: hemE.
- Coproporphyrinogen III <=> Coproporphyrin III. Coproporphyrinogen III + 3 Oxygen <=> Coproporphyrin III + 3 Hydrogen peroxide (R04178, EC 1.3.3.15). Catalysed by protoporphyrinogen/coproporphyrinogen III oxidase: hemY.
- Protoporphyrin <=> Magnesium protoporphyrin. ATP + Protoporphyrin + Magnesium cation + H2O <=> ADP + Orthophosphate + Magnesium protoporphyrin + 2 H+ (R03877, EC 6.6.1.1). Catalysed by magnesium chelatase subunit I: CFAEC_04645, bchI (CFAEC_08580).
- Heme <=> Heme O. Heme + H2O + trans,trans-Farnesyl diphosphate <=> Heme O + Diphosphate (R07411, EC 2.5.1.141). Catalysed by heme o synthase: ctaB (CFAEC_07520).
- Heme O <=> Heme A. Heme O + H2O + 2 Acceptor <=> Heme A + 2 Reduced acceptor (R07412, EC 1.17.99.9). Catalysed by heme a synthase: ctaA (CFAEC_07510).
- 3-Phospho-D-glycerate <=> 3-Phospho-D-glyceroyl phosphate. ATP + 3-Phospho-D-glycerate <=> ADP + 3-Phospho-D-glyceroyl phosphate (R01512, EC 2.7.2.3). Catalysed by phosphoglycerate kinase: pgk (CFAEC_07580).
- 3-Phospho-D-glycerate <=> 3-Phosphonooxypyruvate. 3-Phospho-D-glycerate + NAD+ <=> 3-Phosphonooxypyruvate + NADH + H+ (R01513, EC 1.1.1.95). Catalysed by D-3-phosphoglycerate dehydrogenase / 2-oxoglutarate reductase: serA (CFAEC_06160).
- L-Serine <=> Pyruvate. L-Serine <=> Pyruvate + Ammonia (R00220, EC 4.3.1.19). Catalysed by threonine dehydratase: ilvA (CFAEC_09200).
- L-Serine <=> O-Phospho-L-serine. O-Phospho-L-serine + H2O <=> L-Serine + Orthophosphate (R00582, EC 3.1.3.3). Catalysed by phosphoserine phosphatase: serB3 (CFAEC_11025).
- O-Phospho-L-serine <=> 3-Phosphonooxypyruvate. O-Phospho-L-serine + 2-Oxoglutarate <=> 3-Phosphonooxypyruvate + L-Glutamate (R04173, EC 2.6.1.52). Catalysed by phosphoserine aminotransferase: serC (CFAEC_03645).
- L-Cystathionine <=> L-Homocysteine. L-Cystathionine + H2O <=> L-Homocysteine + Ammonia + Pyruvate (R01286, EC 4.4.1.13). Catalysed by cysteine-S-conjugate beta-lyase: patB (CFAEC_10170).
- L-Homocysteine <=> L-Methionine. 5-Methyltetrahydrofolate + L-Homocysteine <=> Tetrahydrofolate + L-Methionine (R00946, EC 2.1.1.13). Catalysed by 5-methyltetrahydrofolate--homocysteine methyltransferase: metH (CFAEC_07275).
- 2-(2'-Methylthio)ethylmalic acid <=> 3-(2'-Methylthio)ethylmalic acid (R08620, EC 4.2.1.170). Catalysed by 3-isopropylmalate/(R)-2-methylmalate dehydratase large subunit: leuC.
- 2-Oxo-5-methylthiopentanoic acid <=> Homomethionine. 2-Oxo-5-methylthiopentanoic acid + L-Amino acid <=> Homomethionine + 2-Oxo acid (R08622, EC 2.6.1.-). Catalysed by branched-chain amino acid aminotransferase: ilvE.
- L-Homocysteine <=> L-Methionine. 5-Methyltetrahydropteroyltri-L-glutamate + L-Homocysteine <=> Tetrahydropteroyltri-L-glutamate + L-Methionine (R04405, EC 2.1.1.14). Catalysed by 5-methyltetrahydropteroyltriglutamate--homocysteine methyltransferase: metE (CFAEC_05480).
- D-Glycerate <=> 2-Phospho-D-glycerate. D-Glycerate + ATP <=> 2-Phospho-D-glycerate + ADP (R08572, EC 2.7.1.165). Catalysed by glycerate 2-kinase: garK1 (CFAEC_01170), garK2 (CFAEC_09000).
- 2-Phospho-D-glycerate <=> Phosphoenolpyruvate. 2-Phospho-D-glycerate <=> Phosphoenolpyruvate + H2O (R00658, EC 4.2.1.11). Catalysed by enolase 1/2/3: eno (CFAEC_04325).
- 2-Phospho-D-glycerate <=> 3-Phospho-D-glycerate (R01518, EC 5.4.2.11). Catalysed by 2,3-bisphosphoglycerate-dependent phosphoglycerate mutase: gpmA (CFAEC_01660).
- Ammonia <=> L-Glutamine. L-Glutamine + H2O <=> L-Glutamate + Ammonia (R00256, EC 3.5.1.2, 6.3.5.5). Catalysed by glutaminase: glsA2 (CFAEC_10845); carbamoyl-phosphate synthase large subunit: carB; carbamoyl-phosphate synthase small subunit: carA; phosphoribosylformylglycinamidine synthase subunit PurQ / glutaminase: purQ (CFAEC_11400).
- L-Proline <=> (S)-1-Pyrroline-5-carboxylate. L-Proline + NAD+ <=> (S)-1-Pyrroline-5-carboxylate + NADH + H+ (R01248, EC 1.5.1.2). Catalysed by pyrroline-5-carboxylate reductase: proC (CFAEC_01695).
- L-Proline <=> (S)-1-Pyrroline-5-carboxylate. L-Proline + NADP+ <=> (S)-1-Pyrroline-5-carboxylate + NADPH + H+ (R01251, EC 1.5.1.2). Catalysed by pyrroline-5-carboxylate reductase: proC.
- L-Proline <=> (S)-1-Pyrroline-5-carboxylate. L-Proline + Quinone <=> (S)-1-Pyrroline-5-carboxylate + Hydroquinone (R01253, EC 1.5.5.2). Catalysed by RHH-type transcriptional regulator, proline utilization regulon repressor / proline dehydrogenase / delta 1-pyrroline-5-carboxylate dehydrogenase: putA (CFAEC_00395).
- ATP + Glycerol <=> ADP + sn-Glycerol 3-phosphate (R00847, EC 2.7.1.30). Catalysed by glycerol kinase: glpK (CFAEC_12745).
- Links sn-Glycerol 3-phosphate and Glycerol. sn-Glycerol 3-phosphate + H2O <=> Glycerol + Orthophosphate (R00841, EC 3.1.3.21). Catalysed by glycerol-1-phosphatase: yutF (CFAEC_06760).
- Links D-Glyceraldehyde and D-Glycerate. D-Glyceraldehyde + NAD+ + H2O <=> D-Glycerate + NADH + H+ (R01752, EC 1.2.1.3). Catalysed by aldehyde dehydrogenase (NAD+): yfmT, geoB.
- Phosphatidate <=> CDP-diacylglycerol. CTP + Phosphatidate <=> Diphosphate + CDP-diacylglycerol (R01799, EC 2.7.7.41). Catalysed by phosphatidate cytidylyltransferase: cdsA (CFAEC_08715).
- Phosphatidate <=> 1-Acyl-sn-glycerol 3-phosphate. Phosphatidate + CoA <=> 1-Acyl-sn-glycerol 3-phosphate + Acyl-CoA (R02241, EC 2.3.1.51). Catalysed by 1-acyl-sn-glycerol-3-phosphate acyltransferase: CFAEC_09450.
- Links Triacylglycerol and 1,2-Diacyl-sn-glycerol. Triacylglycerol + CoA <=> 1,2-Diacyl-sn-glycerol + Acyl-CoA (R02251, EC 2.3.1.20). Catalysed by diacylglycerol O-acyltransferase / trehalose O-mycolyltransferase / mycolyltransferase Ag85: fbpA4 (CFAEC_12640).
- ADP <=> ATP. ATP + NDP <=> ADP + Nucleoside triphosphate (R00331, EC 2.7.4.6). Catalysed by nucleoside-diphosphate kinase: ndk (CFAEC_10450).
- L-Glutamate 5-semialdehyde <=> L-Glutamyl 5-phosphate. L-Glutamate 5-semialdehyde + Orthophosphate + NADP+ <=> L-Glutamyl 5-phosphate + NADPH + H+ (R03313, EC 1.2.1.41). Catalysed by glutamate-5-semialdehyde dehydrogenase: proA (CFAEC_10375).
- N-Acetyl-L-glutamate 5-semialdehyde <=> N-Acetyl-L-glutamate 5-phosphate. N-Acetyl-L-glutamate 5-semialdehyde + Orthophosphate + NADP+ <=> N-Acetyl-L-glutamate 5-phosphate + NADPH + H+ (R03443, EC 1.2.1.38). Catalysed by N-acetyl-gamma-glutamyl-phosphate reductase: argC (CFAEC_06665).
- S-Adenosylmethioninamine + Putrescine <=> Spermidine. S-Adenosylmethioninamine + Putrescine <=> 5'-Methylthioadenosine + Spermidine (R01920, EC 2.5.1.16). Catalysed by spermidine synthase: speE (CFAEC_11750).
- sn-Glycerol 3-phosphate <=> Glycerone phosphate. sn-Glycerol 3-phosphate + NAD+ <=> Glycerone phosphate + NADH + H+ (R00842, EC 1.1.1.94). Catalysed by glycerol-3-phosphate dehydrogenase (NAD(P)+): gpsA (CFAEC_06290).
- sn-Glycerol 3-phosphate <=> Glycerone phosphate. sn-Glycerol 3-phosphate + NADP+ <=> Glycerone phosphate + NADPH + H+ (R00844, EC 1.1.1.94). Catalysed by glycerol-3-phosphate dehydrogenase (NAD(P)+): gpsA.
- sn-Glycerol 3-phosphate <=> Glycerone phosphate. sn-Glycerol 3-phosphate + FAD <=> Glycerone phosphate + FADH2 (R00848, EC 1.1.5.3). Catalysed by glycerol-3-phosphate dehydrogenase: glpD (CFAEC_07855).
- D-Ribulose 5-phosphate <=> D-Xylulose 5-phosphate (R01529, EC 5.1.3.1). Catalysed by ribulose-phosphate 3-epimerase: rpe (CFAEC_07640).
- 2-Polyprenyl-6-methoxy-1,4-benzoquinone <=> 2-Polyprenyl-3-methyl-6-methoxy-1,4-benzoquinone. 2-Polyprenyl-6-methoxy-1,4-benzoquinone + S-Adenosyl-L-methionine <=> 2-Polyprenyl-3-methyl-6-methoxy-1,4-benzoquinone + S-Adenosyl-L-homocysteine (R08774). Catalysed by demethylmenaquinone methyltransferase / 2-methoxy-6-polyprenyl-1,4-benzoquinol methylase: ubiE1.
- D-Fructose 6-phosphate <=> D-Fructose 1,6-bisphosphate. ATP + D-Fructose 6-phosphate <=> ADP + D-Fructose 1,6-bisphosphate (R00756, EC 2.7.1.11). Catalysed by ATP-dependent phosphofructokinase / diphosphate-dependent phosphofructokinase: pfkA (CFAEC_05985).
- D-Fructose 1,6-bisphosphate <=> Glycerone phosphate + D-Glyceraldehyde 3-phosphate (R01068, EC 4.1.2.13). Catalysed by fructose-bisphosphate aldolase, class II: fba (CFAEC_12040).
- D-Glyceraldehyde 3-phosphate <=> Glycerone phosphate (R01015, EC 5.3.1.1). Catalysed by triosephosphate isomerase (TIM): tpiA (CFAEC_07575).
- D-Glyceraldehyde 3-phosphate <=> 3-Phospho-D-glyceroyl phosphate. D-Glyceraldehyde 3-phosphate + Orthophosphate + NAD+ <=> 3-Phospho-D-glyceroyl phosphate + NADH + H+ (R01061, EC 1.2.1.12). Catalysed by glyceraldehyde 3-phosphate dehydrogenase (phosphorylating): gap1 (CFAEC_04160), gap2 (CFAEC_07585).
- D-Glyceraldehyde 3-phosphate + D-Fructose 6-phosphate <=> D-Erythrose 4-phosphate + D-Xylulose 5-phosphate. D-Fructose 6-phosphate + D-Glyceraldehyde 3-phosphate <=> D-Erythrose 4-phosphate + D-Xylulose 5-phosphate (R01067, EC 2.2.1.1). Catalysed by transketolase: tkt (CFAEC_07525).
- D-Glyceraldehyde 3-phosphate + Sedoheptulose 7-phosphate <=> D-Xylulose 5-phosphate + D-Ribose 5-phosphate. Sedoheptulose 7-phosphate + D-Glyceraldehyde 3-phosphate <=> D-Ribose 5-phosphate + D-Xylulose 5-phosphate (R01641, EC 2.2.1.1). Catalysed by transketolase: tkt.
- D-Ribose 5-phosphate <=> 5-Phospho-alpha-D-ribose 1-diphosphate. ATP + D-Ribose 5-phosphate <=> AMP + 5-Phospho-alpha-D-ribose 1-diphosphate (R01049, EC 2.7.6.1). Catalysed by ribose-phosphate pyrophosphokinase: prs (CFAEC_04185).
- D-Ribose 5-phosphate <=> D-Ribulose 5-phosphate (R01056, EC 5.3.1.6). Catalysed by ribose 5-phosphate isomerase B: rpiB (CFAEC_10645).
- D-Glyceraldehyde 3-phosphate + Sedoheptulose 7-phosphate <=> D-Erythrose 4-phosphate + D-Fructose 6-phosphate. Sedoheptulose 7-phosphate + D-Glyceraldehyde 3-phosphate <=> D-Erythrose 4-phosphate + D-Fructose 6-phosphate (R08575, EC 2.2.1.2). Catalysed by transaldolase: tal (CFAEC_07530).
- D-Fructose 6-phosphate <=> D-Fructose 1,6-bisphosphate. D-Fructose 1,6-bisphosphate + H2O <=> D-Fructose 6-phosphate + Orthophosphate (R00762, EC 3.1.3.11). Catalysed by fructose-1,6-bisphosphatase II: glpX (CFAEC_04480).
- D-Fructose 6-phosphate <=> D-Fructose 1,6-bisphosphate. Diphosphate + D-Fructose 6-phosphate <=> Orthophosphate + D-Fructose 1,6-bisphosphate (R00764, EC 2.7.1.90). Catalysed by ATP-dependent phosphofructokinase / diphosphate-dependent phosphofructokinase: pfkA.
- 2-Oxoadipate <=> Glutaryl-CoA. 2-Oxoadipate + CoA + NAD+ <=> Glutaryl-CoA + CO2 + NADH + H+ (R01933, EC 1.2.1.-). Catalysed by dihydrolipoyl dehydrogenase: lpd.
- Indole <=> L-Tryptophan. L-Serine + Indole <=> L-Tryptophan + H2O (R00674, EC 4.2.1.20). Catalysed by tryptophan synthase alpha chain: trpA; tryptophan synthase beta chain: trpB1, trpB2.
- meso-2,6-Diaminoheptanedioate <=> L-2-Amino-6-oxoheptanedioate. meso-2,6-Diaminoheptanedioate + NADP+ + H2O <=> L-2-Amino-6-oxoheptanedioate + Ammonia + NADPH + H+ (R02755, EC 1.4.1.16). Catalysed by diaminopimelate dehydrogenase: ddh (CFAEC_11485).
- Propanoyl-CoA <=> (S)-Methylmalonyl-CoA. ATP + Propanoyl-CoA + HCO3- <=> ADP + Orthophosphate + (S)-Methylmalonyl-CoA (R01859, EC 6.4.1.3). Catalysed by acetyl-CoA/propionyl-CoA/long-chain acyl-CoA carboxylase, biotin carboxylase, biotin carboxyl carrier protein: accC; propionyl-CoA/long-chain acyl-CoA carboxylase carboxyl transferase subunit: accD1 (CFAEC_03090), accD2 (CFAEC_03095); acyl-CoA carboxylase epsilon subunit: CFAEC_03085.
- Prephenate <=> 3-(4-Hydroxyphenyl)pyruvate. Prephenate + NAD+ <=> 3-(4-Hydroxyphenyl)pyruvate + CO2 + NADH + H+ (R01728, EC 1.3.1.12). Catalysed by prephenate dehydrogenase: CFAEC_00920.
- Isocitrate <=> Oxalosuccinate. Isocitrate + NADP+ <=> Oxalosuccinate + NADPH + H+ (R01899, EC 1.1.1.42). Catalysed by isocitrate dehydrogenase: icd (CFAEC_02900).
- Oxalosuccinate <=> 2-Oxoglutarate. Oxalosuccinate <=> 2-Oxoglutarate + CO2 (R00268, EC 1.1.1.42). Catalysed by isocitrate dehydrogenase: icd.
- (S)-Malate <=> Oxaloacetate. (S)-Malate + Quinone <=> Oxaloacetate + Hydroquinone (R00361, EC 1.1.5.4). Catalysed by malate dehydrogenase (quinone): mqo (CFAEC_08610).
- (S)-Malate <=> Fumarate. (S)-Malate <=> Fumarate + H2O (R01082, EC 4.2.1.2). Catalysed by fumarate hydratase, class II: fumC (CFAEC_04465).
- D-Glucose 1-phosphate <=> alpha-D-Glucose 6-phosphate (R00959, EC 5.4.2.2). Catalysed by phosphoglucomutase: pgm (CFAEC_11105).
- alpha-D-Glucose 6-phosphate <=> beta-D-Glucose 6-phosphate (R02739, EC 5.1.3.15, 5.3.1.9). Catalysed by glucose-6-phosphate 1-epimerase: yeaD (CFAEC_10240); glucose-6-phosphate isomerase: pgi (CFAEC_03790).
- beta-D-Glucose 6-phosphate <=> D-Glucono-1,5-lactone 6-phosphate. beta-D-Glucose 6-phosphate + NADP+ <=> D-Glucono-1,5-lactone 6-phosphate + NADPH + H+ (R02736, EC 1.1.1.363, 1.1.1.49). Catalysed by glucose-6-phosphate 1-dehydrogenase: zwf (CFAEC_07535).
- D-Glucono-1,5-lactone 6-phosphate <=> 6-Phospho-D-gluconate. D-Glucono-1,5-lactone 6-phosphate + H2O <=> 6-Phospho-D-gluconate (R02035, EC 3.1.1.31). Catalysed by 6-phosphogluconolactonase: pgl (CFAEC_07545).
- 6-Phospho-D-gluconate <=> D-Ribulose 5-phosphate. 6-Phospho-D-gluconate + NADP+ <=> D-Ribulose 5-phosphate + CO2 + NADPH + H+ (R01528, EC 1.1.1.44). Catalysed by 6-phosphogluconate dehydrogenase: gndA (CFAEC_07020).
- 6-Phospho-D-gluconate <=> D-Ribulose 5-phosphate. 6-Phospho-D-gluconate + NAD+ <=> D-Ribulose 5-phosphate + CO2 + NADH + H+ (R10221, EC 1.1.1.343). Catalysed by 6-phosphogluconate dehydrogenase: gndA.
- beta-D-Glucose 6-phosphate <=> D-Glucono-1,5-lactone 6-phosphate. beta-D-Glucose 6-phosphate + NAD+ <=> D-Glucono-1,5-lactone 6-phosphate + NADH + H+ (R10907, EC 1.1.1.363). Catalysed by glucose-6-phosphate 1-dehydrogenase: zwf.
- alpha-D-Glucose 6-phosphate <=> beta-D-Fructose 6-phosphate (R02740, EC 5.3.1.9). Catalysed by glucose-6-phosphate isomerase: pgi.
- alpha-D-Glucose 6-phosphate <=> D-Fructose 6-phosphate (R13199, EC 5.3.1.9). Catalysed by glucose-6-phosphate isomerase: pgi.
- D-Glucose 1-phosphate <=> D-Glucose 6-phosphate (R08639, EC 5.4.2.2). Catalysed by phosphoglucomutase: pgm.
- D-Glucose 6-phosphate <=> D-Glucose. ATP + D-Glucose <=> ADP + D-Glucose 6-phosphate (R00299, EC 2.7.1.2). Catalysed by glucokinase: glkA (CFAEC_09455).
- D-Gluconic acid <=> 6-Phospho-D-gluconate. ATP + D-Gluconic acid <=> ADP + 6-Phospho-D-gluconate (R01737, EC 2.7.1.12). Catalysed by gluconokinase: gntK (CFAEC_10870); gluconokinase: xylB2 (CFAEC_13240).
- D-Glucose 6-phosphate <=> D-Fructose 6-phosphate (R00771, EC 5.3.1.9). Catalysed by glucose-6-phosphate isomerase: pgi.
- D-Glucose 6-phosphate <=> 1D-myo-Inositol 3-phosphate (R07324, EC 5.5.1.4). Catalysed by myo-inositol-1-phosphate synthase: ino1 (CFAEC_13195).
- 1D-myo-Inositol 3-phosphate <=> myo-Inositol. 1D-myo-Inositol 3-phosphate + H2O <=> myo-Inositol + Orthophosphate (R01187, EC 3.1.3.25). Catalysed by myo-inositol-1(or 4)-monophosphatase: suhB2 (CFAEC_08090), impA (CFAEC_09060).
- Starch <=> D-Glucose 1-phosphate. Starch + Orthophosphate <=> Amylose + D-Glucose 1-phosphate (R02111, EC 2.4.1.1). Catalysed by glycogen phosphorylase: glgP (CFAEC_09020); 4-alpha-glucanotransferase: malQ (CFAEC_10025).
- Starch <=> Maltose + Dextrin. Starch <=> Dextrin + Maltose (R02112, EC 3.2.1.1). Catalysed by maltose alpha-D-glucosyltransferase / alpha-amylase: treS (CFAEC_10140).
- Maltodextrin <=> Maltose. Maltodextrin + H2O <=> Maltose (R11262, EC 3.2.1.1). Catalysed by maltose alpha-D-glucosyltransferase / alpha-amylase: treS.
- L-Homoserine <=> O-Succinyl-L-homoserine. Succinyl-CoA + L-Homoserine <=> CoA + O-Succinyl-L-homoserine (R01777, EC 2.3.1.46). Catalysed by homoserine O-acetyltransferase/O-succinyltransferase: metX (CFAEC_02875).
- O-Succinyl-L-homoserine <=> Succinate + L-Cystathionine. O-Succinyl-L-homoserine + L-Cysteine <=> L-Cystathionine + Succinate (R03260, EC 2.5.1.48). Catalysed by cystathionine gamma-synthase: metB (CFAEC_10710).
- Succinate <=> Succinyl-CoA. ATP + Succinate + CoA <=> ADP + Orthophosphate + Succinyl-CoA (R00405, EC 6.2.1.5). Catalysed by succinyl-CoA synthetase alpha subunit: sucD (CFAEC_11195); succinyl-CoA synthetase beta subunit: sucC (CFAEC_11200).
- Succinate <=> Fumarate. Quinone + Succinate <=> Hydroquinone + Fumarate (R02164, EC 1.3.5.1). Catalysed by succinate dehydrogenase flavoprotein subunit: frdA (CFAEC_01545); succinate dehydrogenase iron-sulfur subunit: frdB (CFAEC_01550); succinate dehydrogenase cytochrome b subunit: CFAEC_01540.
- Succinate <=> Succinyl-CoA. Succinyl-CoA + Acetate <=> Acetyl-CoA + Succinate (R10343, EC 2.8.3.18). Catalysed by succinyl-CoA:acetate CoA-transferase: cat1 (CFAEC_02115), cat2 (CFAEC_11295).
- L-Threonine <=> 2-Oxobutanoate. L-Threonine <=> 2-Oxobutanoate + Ammonia (R00996, EC 4.3.1.19). Catalysed by threonine dehydratase: ilvA.
- Penicillin <=> Penicilloic acid. Penicillin + H2O <=> Penicilloic acid (R06363, EC 3.5.2.6). Catalysed by beta-lactamase class A: blaB (CFAEC_13790).
- Fe-coproporphyrin III <=> Coproporphyrin III. Fe-coproporphyrin III + 2 H+ <=> Coproporphyrin III + Fe2+ (R11329, EC 4.99.1.9). Catalysed by protoporphyrin/coproporphyrin ferrochelatase: hemH.
- Aminofructose 6-phosphate <=> Iminoerythrose 4-phosphate. Aminofructose 6-phosphate + D-Ribose 5-phosphate <=> Iminoerythrose 4-phosphate + Sedoheptulose 7-phosphate (R06590, EC 2.2.1.1). Catalysed by transketolase: tkt.
- AMP <=> ADP. ATP + AMP <=> 2 ADP (R00127, EC 2.7.4.3). Catalysed by adenylate kinase: adk (CFAEC_02350).
- IMP <=> 1-(5'-Phosphoribosyl)-5-formamido-4-imidazolecarboxamide. IMP + H2O <=> 1-(5'-Phosphoribosyl)-5-formamido-4-imidazolecarboxamide (R01127, EC 3.5.4.10). Catalysed by phosphoribosylaminoimidazolecarboxamide formyltransferase / IMP cyclohydrolase: purH (CFAEC_03840).
- IMP <=> Xanthosine 5'-phosphate. IMP + NAD+ + H2O <=> Xanthosine 5'-phosphate + NADH + H+ (R01130, EC 1.1.1.205). Catalysed by IMP dehydrogenase: guaB1 (CFAEC_02570), CFAEC_02575.
- Xanthosine 5'-phosphate <=> Xanthine. Xanthosine 5'-phosphate + Diphosphate <=> Xanthine + 5-Phospho-alpha-D-ribose 1-diphosphate (R02142, EC 2.4.2.8). Catalysed by hypoxanthine phosphoribosyltransferase: hpt (CFAEC_11730).
- Xanthosine 5'-phosphate <=> Xanthosine. Xanthosine 5'-phosphate + H2O <=> Xanthosine + Orthophosphate (R02719, EC 3.1.3.5). Catalysed by 5'-nucleotidase: yhcR (CFAEC_01450); 5'-nucleotidase: nagD (CFAEC_09830).
- L-Asparagine <=> L-Aspartate. L-Asparagine + H2O <=> L-Aspartate + Ammonia (R00485, EC 3.5.1.1). Catalysed by L-asparaginase: ansB (CFAEC_09255).
- Sulfate <=> Adenylyl sulfate. ATP + Sulfate <=> Diphosphate + Adenylyl sulfate (R00529, EC 2.7.7.4). Catalysed by sulfate adenylyltransferase subunit 1: cysNC (CFAEC_12210); sulfate adenylyltransferase subunit 2: cysD (CFAEC_12215).
- L-Asparagine <=> L-Aspartate. ATP + L-Aspartate + L-Glutamine + H2O <=> AMP + Diphosphate + L-Asparagine + L-Glutamate (R00578, EC 6.3.5.4). Catalysed by asparagine synthase (glutamine-hydrolysing): asnB (CFAEC_09510).
- (S)-Lactate <=> Pyruvate. (S)-Lactate + NAD+ <=> Pyruvate + NADH + H+ (R00703, EC 1.1.1.27). Catalysed by L-lactate dehydrogenase: ldhA (CFAEC_12830).
- Ethanol <=> Acetaldehyde. Ethanol + NADP+ <=> Acetaldehyde + NADPH + H+ (R00746, EC 1.1.1.2). Catalysed by alcohol dehydrogenase (NADP+): adhC2 (CFAEC_00675), adhA (CFAEC_01455).
- 5-Phosphoribosylamine <=> 5-Phospho-alpha-D-ribose 1-diphosphate. 5-Phosphoribosylamine + Diphosphate + L-Glutamate <=> L-Glutamine + 5-Phospho-alpha-D-ribose 1-diphosphate + H2O (R01072, EC 2.4.2.14). Catalysed by amidophosphoribosyltransferase: purF (CFAEC_11375).
- L-Leucine <=> 4-Methyl-2-oxopentanoate. L-Leucine + 2-Oxoglutarate <=> 4-Methyl-2-oxopentanoate + L-Glutamate (R01090, EC 2.6.1.42). Catalysed by branched-chain amino acid aminotransferase: ilvE.
- Butanoyl-CoA <=> Crotonoyl-CoA. Butanoyl-CoA + FAD <=> FADH2 + Crotonoyl-CoA (R01175, EC 1.3.8.7). Catalysed by acyl-CoA dehydrogenase: CFAEC_04125.
- beta-D-Glucose <=> beta-D-Glucose 6-phosphate. ATP + beta-D-Glucose <=> ADP + beta-D-Glucose 6-phosphate (R01600, EC 2.7.1.2). Catalysed by glucokinase: glkA.
- beta-D-Glucose <=> beta-D-Glucose 6-phosphate. Polyphosphate + beta-D-Glucose <=> Polyphosphate + beta-D-Glucose 6-phosphate (R02187, EC 2.7.1.63). Catalysed by polyphosphate glucokinase: ppgK (CFAEC_08095).
- Apo-[acyl-carrier protein] <=> Acyl-carrier protein. CoA + Apo-[acyl-carrier protein] <=> Adenosine 3',5'-bisphosphate + Acyl-carrier protein (R01625, EC 2.7.8.7). Catalysed by holo-[acyl-carrier protein] synthase: acpS (CFAEC_10900); enterobactin synthetase component D / holo-[acyl-carrier protein] synthase: npt.
- alpha-D-Glucose <=> alpha-D-Glucose 6-phosphate. ATP + alpha-D-Glucose <=> ADP + alpha-D-Glucose 6-phosphate (R01786, EC 2.7.1.2). Catalysed by glucokinase: glkA.
- alpha-D-Glucose <=> alpha-D-Glucose 6-phosphate. Polyphosphate + alpha-D-Glucose <=> Polyphosphate + alpha-D-Glucose 6-phosphate (R02189, EC 2.7.1.63). Catalysed by polyphosphate glucokinase: ppgK.
- N-Acetylornithine <=> N-Acetyl-L-glutamate 5-semialdehyde. N-Acetylornithine + 2-Oxoglutarate <=> N-Acetyl-L-glutamate 5-semialdehyde + L-Glutamate (R02283, EC 2.6.1.11). Catalysed by acetylornithine/N-succinyldiaminopimelate aminotransferase: argD (CFAEC_06680).
- Prunasin <=> Mandelonitrile. Prunasin + H2O <=> Mandelonitrile + D-Glucose (R02558, EC 3.2.1.21). Catalysed by beta-glucosidase: bglX.
- Prunasin <=> Amygdalin. Prunasin + D-Glucose <=> Amygdalin + H2O (R02985, EC 3.2.1.21). Catalysed by beta-glucosidase: bglX.
- (S)-2-Methylbutanoyl-CoA <=> 2-Methylbut-2-enoyl-CoA. (S)-2-Methylbutanoyl-CoA + Acceptor <=> 2-Methylbut-2-enoyl-CoA + Reduced acceptor (R03172, EC 1.3.8.7). Catalysed by acyl-CoA dehydrogenase: CFAEC_04125.
- 5-Phosphoribosylamine <=> 5'-Phosphoribosylglycinamide. ATP + 5-Phosphoribosylamine + Glycine <=> ADP + Orthophosphate + 5'-Phosphoribosylglycinamide (R04144, EC 6.3.4.13). Catalysed by phosphoribosylamine---glycine ligase: purD (CFAEC_11450).
- 5'-Phosphoribosylglycinamide <=> 5'-Phosphoribosyl-N-formylglycinamide. 10-Formyltetrahydrofolate + 5'-Phosphoribosylglycinamide <=> Tetrahydrofolate + 5'-Phosphoribosyl-N-formylglycinamide (R04325, EC 2.1.2.2). Catalysed by phosphoribosylglycinamide formyltransferase 1: purN (CFAEC_03835).
- 5'-Phosphoribosyl-N-formylglycinamide <=> 2-(Formamido)-N1-(5'-phosphoribosyl)acetamidine. ATP + 5'-Phosphoribosyl-N-formylglycinamide + L-Glutamine + H2O <=> ADP + Orthophosphate + 2-(Formamido)-N1-(5'-phosphoribosyl)acetamidine + L-Glutamate (R04463, EC 6.3.5.3). Catalysed by phosphoribosylformylglycinamidine synthase subunit PurS: CFAEC_11405; phosphoribosylformylglycinamidine synthase subunit PurQ / glutaminase: purQ; phosphoribosylformylglycinamidine synthase subunit PurL: purL (CFAEC_11395).
- 2-(Formamido)-N1-(5'-phosphoribosyl)acetamidine <=> Aminoimidazole ribotide. ATP + 2-(Formamido)-N1-(5'-phosphoribosyl)acetamidine <=> ADP + Orthophosphate + Aminoimidazole ribotide (R04208, EC 6.3.3.1). Catalysed by phosphoribosylformylglycinamidine cyclo-ligase: purM (CFAEC_11370).
- Aminoimidazole ribotide <=> 5-Carboxyamino-1-(5-phospho-D-ribosyl)imidazole. ATP + Aminoimidazole ribotide + HCO3- <=> ADP + Orthophosphate + 5-Carboxyamino-1-(5-phospho-D-ribosyl)imidazole (R07404, EC 6.3.4.18). Catalysed by 5-(carboxyamino)imidazole ribonucleotide synthase: purK (CFAEC_03110).
- 5-Carboxyamino-1-(5-phospho-D-ribosyl)imidazole <=> 1-(5-Phospho-D-ribosyl)-5-amino-4-imidazolecarboxylate (R07405, EC 5.4.99.18). Catalysed by 5-(carboxyamino)imidazole ribonucleotide mutase: purE (CFAEC_03115).
- 1-(5-Phospho-D-ribosyl)-5-amino-4-imidazolecarboxylate <=> 1-(5'-Phosphoribosyl)-5-amino-4-(N-succinocarboxamide)-imidazole. ATP + 1-(5-Phospho-D-ribosyl)-5-amino-4-imidazolecarboxylate + L-Aspartate <=> ADP + Orthophosphate + 1-(5'-Phosphoribosyl)-5-amino-4-(N-succinocarboxamide)-imidazole (R04591, EC 6.3.2.6). Catalysed by phosphoribosylaminoimidazole-succinocarboxamide synthase: purC (CFAEC_11430).
- 1-(5'-Phosphoribosyl)-5-amino-4-(N-succinocarboxamide)-imidazole <=> 1-(5'-Phosphoribosyl)-5-amino-4-imidazolecarboxamide. 1-(5'-Phosphoribosyl)-5-amino-4-(N-succinocarboxamide)-imidazole <=> Fumarate + 1-(5'-Phosphoribosyl)-5-amino-4-imidazolecarboxamide (R04559, EC 4.3.2.2). Catalysed by adenylosuccinate lyase: purB (CFAEC_11440).
- 1-(5'-Phosphoribosyl)-5-amino-4-imidazolecarboxamide <=> 1-(5'-Phosphoribosyl)-5-formamido-4-imidazolecarboxamide. 10-Formyltetrahydrofolate + 1-(5'-Phosphoribosyl)-5-amino-4-imidazolecarboxamide <=> Tetrahydrofolate + 1-(5'-Phosphoribosyl)-5-formamido-4-imidazolecarboxamide (R04560, EC 2.1.2.3). Catalysed by phosphoribosylaminoimidazolecarboxamide formyltransferase / IMP cyclohydrolase: purH.
- 5'-Phosphoribosylglycinamide <=> 5'-Phosphoribosyl-N-formylglycinamide. Formate + ATP + 5'-Phosphoribosylglycinamide <=> ADP + Orthophosphate + 5'-Phosphoribosyl-N-formylglycinamide (R06974, EC 6.3.1.21). Catalysed by phosphoribosylglycinamide formyltransferase 2: purT (CFAEC_12005).
- 2-Octaprenyl-6-methoxy-1,4-benzoquinone <=> 2-Octaprenyl-3-methyl-6-methoxy-1,4-benzoquinone. 2-Octaprenyl-6-methoxy-1,4-benzoquinone + S-Adenosyl-L-methionine <=> 2-Octaprenyl-3-methyl-6-methoxy-1,4-benzoquinone + S-Adenosyl-L-homocysteine (R04990). Catalysed by demethylmenaquinone methyltransferase / 2-methoxy-6-polyprenyl-1,4-benzoquinol methylase: ubiE1.
- Very-long-chain acyl-CoA <=> Very-long-chain alpha-carboxyacyl-CoA. ATP + Very-long-chain acyl-CoA + HCO3- <=> ADP + Orthophosphate + Very-long-chain alpha-carboxyacyl-CoA (R13256, EC 6.4.1.-). Catalysed by acetyl-CoA/propionyl-CoA/long-chain acyl-CoA carboxylase, biotin carboxylase, biotin carboxyl carrier protein: accC; long-chain acyl-CoA carboxylase carboxyl transferase subunit: accD4 (CFAEC_12595); propionyl-CoA/long-chain acyl-CoA carboxylase carboxyl transferase subunit: accD1, accD2; acyl-CoA carboxylase epsilon subunit: CFAEC_03085.
- Meromycolic acid <=> Meromycoloyl-[acp Pks13]. ATP + Meromycolic acid + Acyl-carrier protein <=> AMP + Diphosphate + Meromycoloyl-[acp Pks13] (R13274, EC 6.2.1.-). Catalysed by fatty acyl-AMP ligase FadD32: CFAEC_12605.
- Trehalose mycolic-beta-ketoester <=> Trehalose monomycolate. Trehalose monomycolate + NADP+ <=> Trehalose mycolic-beta-ketoester + NADPH + H+ (R13276). Catalysed by mycolic acid reductase: ydfG (CFAEC_10810).
- Trehalose monomycolate <=> Trehalose dimycolate + alpha,alpha-Trehalose. 2 Trehalose monomycolate <=> alpha,alpha-Trehalose + Trehalose dimycolate (R13277, EC 2.3.1.122). Catalysed by diacylglycerol O-acyltransferase / trehalose O-mycolyltransferase / mycolyltransferase Ag85: fbpA4.
- Links Sinigrin and Sinigrin-6-phosphate. Sinigrin + Protein N(pi)-phospho-L-histidine <=> Sinigrin-6-phosphate + Protein histidine (R13791, EC 2.7.1.-). Catalysed by beta-glucoside PTS system EIICBA component: bglF1 (CFAEC_06405).
- UDP-glucose <=> D-Glucose 1-phosphate. UTP + D-Glucose 1-phosphate <=> Diphosphate + UDP-glucose (R00289, EC 2.7.7.9). Catalysed by UTP--glucose-1-phosphate uridylyltransferase: gtaB1 (CFAEC_02615), gtaB2 (CFAEC_03940).
- Sucrose <=> D-Fructose. Sucrose + H2O <=> D-Fructose + D-Glucose (R00801, EC 3.2.1.26). Catalysed by beta-fructofuranosidase: scrB1 (CFAEC_05060), scrB2 (CFAEC_11580).
- UDP-glucose <=> alpha,alpha'-Trehalose 6-phosphate. UDP-glucose + alpha-D-Glucose 6-phosphate <=> UDP + alpha,alpha'-Trehalose 6-phosphate (R02737, EC 2.4.1.15). Catalysed by trehalose 6-phosphate synthase: otsA (CFAEC_11530).
- alpha,alpha'-Trehalose 6-phosphate <=> alpha,alpha-Trehalose. alpha,alpha'-Trehalose 6-phosphate + H2O <=> alpha,alpha-Trehalose + Orthophosphate (R02778, EC 3.1.3.12). Catalysed by trehalose 6-phosphate phosphatase: otsB (CFAEC_11540).
- Enzyme N6-(dihydrolipoyl)lysine + NAD+ <=> Enzyme N6-(lipoyl)lysine + NADH + H+ (R07618, EC 1.8.1.4). Catalysed by dihydrolipoyl dehydrogenase: lpd.

Other genes on the map:
- ppsA2 (CFAEC_12600): Phthiocerol/phenolphthiocerol synthesis polyketide synthase type I PpsA [K12437]

This pathway is Biosynthesis of secondary metabolites - Corynebacterium faecale.
KEGG pathway cfac01110

Modules complete in this genome:
- Valine/isoleucine biosynthesis, pyruvate => valine / 2-oxobutanoate => isoleucine (M00019)
- Cysteine biosynthesis, serine => cysteine (M00021)
- Shikimate pathway, phosphoenolpyruvate + erythrose-4P => chorismate (M00022)
- Tryptophan biosynthesis, chorismate => tryptophan (M00023)
- C10-C20 isoprenoid biosynthesis, bacteria (M00364)
- C10-C20 isoprenoid biosynthesis, archaea (M00365)
- Histidine biosynthesis, PRPP => histidine (M00026)
- Glyoxylate cycle (M00012)
- Pantothenate biosynthesis, valine/L-aspartate => pantothenate (M00119)
- Threonine biosynthesis, aspartate => homoserine => threonine (M00018)
- C5 isoprenoid biosynthesis, non-mevalonate pathway (M00096)
- Leucine biosynthesis, 2-oxoisovalerate => 2-oxoisocaproate (M00432)
- dTDP-L-Rha biosynthesis, Glc-1P => dTDP-L-Rha (M00793)

Related pathways:
- Glycolysis / Gluconeogenesis; Citrate cycle (TCA cycle); Pentose phosphate pathway; Ascorbate and aldarate metabolism; Ubiquinone and other terpenoid-quinone biosynthesis; Arginine biosynthesis; Purine metabolism; Alanine, aspartate and glutamate metabolism; Glycine, serine and threonine metabolism; Monobactam biosynthesis; Cysteine and methionine metabolism; Valine, leucine and isoleucine degradation; Valine, leucine and isoleucine biosynthesis; Lysine biosynthesis; Carbapenem biosynthesis; Histidine metabolism; Tryptophan metabolism; Phenylalanine, tyrosine and tryptophan biosynthesis; Novobiocin biosynthesis; Cyanoamino acid metabolism; Starch and sucrose metabolism; Streptomycin biosynthesis; Polyketide sugar unit biosynthesis; Acarbose and validamycin biosynthesis; Glycerophospholipid metabolism; Glyoxylate and dicarboxylate metabolism; Butanoate metabolism; Riboflavin metabolism; Pantothenate and CoA biosynthesis; Porphyrin metabolism; Terpenoid backbone biosynthesis; Carotenoid biosynthesis; Biosynthesis of various antibiotics; Biosynthesis of various plant secondary metabolites
